Cardiolipin Biosynthesis CL(i-12:0/a-13:0/i-21:0/i-15:0) (SMP0049722, PW050630)

Organism: Homo sapiens
Category: Disease

Reactions:
1. NADH + Dihydroxyacetone phosphate + Hydrogen Ion => NAD + Glycerol 3-phosphate; catalysed by Glycerol-3-phosphate dehydrogenase [NAD(+)], cytoplasmic (GPD1)
2. Isododecanoyl-CoA + Glycerol 3-phosphate => Coenzyme A + LPA(i-12:0/0:0); catalysed by Glycerol-3-phosphate acyltransferase 1, mitochondrial (GPAM)
3. LPA(i-12:0/0:0) + Anteisotridecanoyl-CoA => Coenzyme A + PA(i-12:0/a-13:0); catalysed by 1-acyl-sn-glycerol-3-phosphate acyltransferase epsilon (AGPAT5)
4. Cytidine triphosphate + PA(i-12:0/a-13:0) => CDP-DG(i-12:0/a-13:0) + Pyrophosphate; catalysed by Phosphatidate cytidylyltransferase 2 (CDS2); EC 2.7.7.41
5. CDP-DG(i-12:0/a-13:0) + Glycerol 3-phosphate => Cytidine monophosphate + PGP(i-12:0/a-13:0); catalysed by CDP-diacylglycerol--glycerol-3-phosphate 3-phosphatidyltransferase, mitochondrial (PGS1); EC 2.7.8.5
6. Water + PGP(i-12:0/a-13:0) => PG(i-12:0/a-13:0) + Phosphate; catalysed by Phosphatidylglycerophosphatase and protein-tyrosine phosphatase 1 (PTPMT1)
7. CDP-DG(i-21:0/i-15:0) + PG(i-12:0/a-13:0) => Cytidine monophosphate + CL(i-12:0/a-13:0/i-21:0/i-15:0); catalysed by Cardiolipin synthase (CRLS1)

Linked pathways:
Glycolysis via Dihydroxyacetone phosphate

Proteins:
Phosphatidate cytidylyltransferase 2 (CDS2, O95674); Cardiolipin synthase (CRLS1, Q9UJA2); CDP-diacylglycerol--glycerol-3-phosphate 3-phosphatidyltransferase, mitochondrial (PGS1, Q32NB8); Glycerol-3-phosphate acyltransferase 1, mitochondrial (GPAM, Q9HCL2); Glycerol-3-phosphate dehydrogenase [NAD(+)], cytoplasmic (GPD1, P21695); Phosphatidylglycerophosphatase and protein-tyrosine phosphatase 1 (PTPMT1, Q8WUK0); 1-acyl-sn-glycerol-3-phosphate acyltransferase epsilon (AGPAT5, Q9NUQ2)

Metabolites:
Anteisotridecanoyl-CoA; CDP-DG(i-12:0/a-13:0); CDP-DG(i-21:0/i-15:0); CL(i-12:0/a-13:0/i-21:0/i-15:0); Coenzyme A; Cytidine monophosphate; Cytidine triphosphate; Dihydroxyacetone phosphate; Glycerol 3-phosphate; Hydrogen Ion; Isododecanoyl-CoA; LPA(i-12:0/0:0); NAD; NADH; PA(i-12:0/a-13:0); PG(i-12:0/a-13:0); PGP(i-12:0/a-13:0); Phosphate; Pyrophosphate; Water

Summary:
Cardiolipin (CL) is an important component of the inner mitochondrial membrane where it constitutes about 20% of the total lipid composition. It is essential for the optimal function of numerous enzymes that are involved in mitochondrial energy metabolism. (Wikipedia) Cardiolipin biosynthesis occurs mainly in the mitochondria, but there also exists an alternative synthesis route for CDP-diacylglycerol that takes place in the endoplasmic reticulum. This second route may supplement this pathway. All membrane-localized enzymes are coloured dark green in the image. First, dihydroxyacetone phosphate (or glycerone phosphate) from glycolysis is used by the cytosolic enzyme glycerol-3-phosphate dehydrogenase [NAD(+)] to synthesize sn-glycerol 3-phosphate. Second, the mitochondrial outer membrane enzyme glycerol-3-phosphate acyltransferase esterifies an acyl-group to the sn-1 position of sn-glycerol 3-phosphate to form 1-acyl-sn-glycerol 3-phosphate (lysophosphatidic acid or LPA). Third, the enzyme 1-acyl-sn-glycerol-3-phosphate acyltransferase converts LPA into phosphatidic acid (PA or 1,2-diacyl-sn-glycerol 3-phosphate) by esterifying an acyl-group to the sn-2 position of the glycerol backbone. PA is then transferred to the inner mitochondrial membrane to continue cardiolipin synthesis. Fourth, magnesium-dependent phosphatidate cytidylyltransferase catalyzes the conversion of PA into CDP-diacylglycerol. Fifth, CDP-diacylglycerol--glycerol-3-phosphate 3-phosphatidyltransferase synthesizes phosphatidylglycerophosphate (PGP). Sixth, phosphatidylglycerophosphatase and protein-tyrosine phosphatase dephosphorylates PGP to form phosphatidylglycerol (PG). Last, cardiolipin synthase catalyzes the synthesis of cardiolipin by transferring a phosphatidyl group from a second CDP-diacylglycerol to PG. It requires a divalent metal cation cofactor. Newly synthesized cardiolipins undergo remodeling, a process carried out by the enzyme tafazzin. A mutated tafazzin gene disrupts this post-synthetic remodeling and causes Barth syndrome (BTHS), an X-linked human disease (PMID: 16973164). BTHS patients seem to lack acyl specificity and consequently, many potential cardiolipin species can exist (PMID: 16226238).

References:
PMID 16678169, PMID 21173190, PMID 22409430, PMID 18238778, PMID 16460752, PMID 24549054, PMID 7772607, PMID 14702039, PMID 17974005